One subsystem of Path2Models BMID000000142269, a genome-scale metabolic model of Serratia marcescens WW4: 23 reactions and 28 genes.
The model assigns no subsystems; reactions are grouped by the KEGG pathway of their KEGG reaction, so a group may be only a fragment of its pathway. Arrows are two-way because the pipeline did not curate directions.

1. selenophosphate:L-seryl-tRNASec selenium transferase, EC 2.9.1.1
   H(+) + phosphate + L-selenocysteinyl-tRNA(Sec) <-> selenophosphate + L-seryl-tRNA(Sec)  (intracellular)
   Genes: SMWW4_v1c00780 or SMWW4_v1c43400
   KEGG R08219

2. L-serine:tRNASec ligase (AMP-forming), EC 6.1.1.11
   H(+) + ATP + L-serine + tRNA(Sec) <-> diphosphate(3-) + AMP + L-seryl-tRNA(Sec)  (intracellular)
   Genes: SMWW4_v1c16810
   KEGG R08218

3. L-glutamate:tRNA(Glu) ligase (AMP-forming), EC 6.1.1.17, 6.1.1.24
   ATP + L-glutamate + tRNA(Glu) <-> diphosphate(3-) + AMP + L-glutamyl-tRNA(Glu)  (intracellular)
   Genes: SMWW4_v1c35390
   KEGG R05578

4. L-Isoleucine:tRNA(Ile) ligase (AMP-forming), EC 6.1.1.5
   H(+) + diphosphate(3-) + AMP + L-isoleucyl-tRNA(Ile) <-> L-isoleucine zwitterion + ATP + tRNA(Ile)  (intracellular)
   Genes: SMWW4_v1c06900
   KEGG R03656

5. L-Asparagine:tRNA(Asn) ligase (AMP-forming), EC 6.1.1.22
   H(+) + diphosphate(3-) + AMP + Asn-tRNA(Asn) <-> L-asparagine zwitterion + ATP + tRNA(Asn)  (intracellular)
   Genes: SMWW4_v1c17140
   KEGG R03648

6. L-Histidine:tRNA(His) ligase (AMP-forming), EC 6.1.1.21
   H(+) + diphosphate(3-) + AMP + L-histidyl-tRNA(His) <-> L-histidine zwitterion + ATP + tRNA(His)  (intracellular)
   Genes: SMWW4_v1c37170
   KEGG R03655

7. L-Phenylalanine:tRNA(Ala) ligase (AMP-forming), EC 6.1.1.20
   H(+) + diphosphate(3-) + AMP + L-phenylalanyl-tRNA(Phe) <-> ATP + tRNA(Phe) + L-phenylalanine  (intracellular)
   Genes: SMWW4_v1c21750 or SMWW4_v1c21760
   KEGG R03660

8. L-Arginine:tRNA(Arg) ligase (AMP-forming), EC 6.1.1.19
   2 H(+) + diphosphate(3-) + AMP + Arg-tRNA(Arg) <-> ATP + L-argininium(1+) + tRNA(Arg)  (intracellular)
   Genes: SMWW4_v1c28080
   KEGG R03646

9. L-Glutamine:tRNA(Gln) ligase (AMP-forming), EC 6.1.1.18
   H(+) + diphosphate(3-) + AMP + Gln-tRNA(Gln) <-> ATP + L-glutamine zwitterion + tRNA(Gln)  (intracellular)
   Genes: SMWW4_v1c11970
   KEGG R03652

10. L-Cysteine:tRNA(Cys) ligase (AMP-forming), EC 6.1.1.16
   H(+) + ATP + L-cysteine zwitterion + tRNA(Cys) <-> diphosphate(3-) + AMP + L-cysteinyl-tRNA(Cys)  (intracellular)
   Genes: SMWW4_v1c11350
   KEGG R03650

11. glycine:tRNA(Gly) ligase (AMP-forming), EC 6.1.1.14
   H(+) + diphosphate(3-) + AMP + glycyl-tRNA(Gly) <-> glycine + ATP + tRNA(Gly)  (intracellular)
   Genes: SMWW4_v1c00570 or SMWW4_v1c00580
   KEGG R03654

12. L-Aspartate:tRNA(Asp) ligase (AMP-forming), EC 6.1.1.12, 6.1.1.23
   ATP + L-aspartate(1-) + tRNA(Asp) <-> diphosphate(3-) + AMP + L-aspartyl-tRNA(Asn)  (intracellular)
   Genes: SMWW4_v1c27950
   KEGG R05577

13. L-Serine:tRNA(Ser) ligase (AMP-forming), EC 6.1.1.11
   H(+) + diphosphate(3-) + AMP + L-seryl-tRNA(Ser) <-> ATP + L-serine + tRNA(Ser)  (intracellular)
   Genes: SMWW4_v1c16810
   KEGG R03662

14. L-Methionine:tRNAMet ligase (AMP-forming), EC 6.1.1.10
   H(+) + diphosphate(3-) + AMP + Met-tRNA(Met) <-> ATP + L-methionine zwitterion + tRNA(Met)  (intracellular)
   Genes: SMWW4_v1c15270 or SMWW4_v1c15570
   KEGG R03659

15. L-Valine:tRNAVal ligase (AMP-forming), EC 6.1.1.9
   H(+) + diphosphate(3-) + AMP + L-valyl-tRNA(Val) <-> L-valine zwitterion + ATP + tRNA(Val)  (intracellular)
   Genes: SMWW4_v1c04920
   KEGG R03665

16. L-Alanine:tRNA(Ala) ligase (AMP-forming), EC 6.1.1.7
   H(+) + diphosphate(3-) + AMP + Ala-tRNA(Ala) <-> ATP + L-alanine zwitterion + tRNA(Ala)  (intracellular)
   Genes: SMWW4_v1c08270
   KEGG R03038

17. L-Lysine:tRNALys ligase (AMP-forming), EC 6.1.1.6
   H(+) + ATP + L-lysinium(1+) + MNXM95609 <-> diphosphate(3-) + AMP + L-lysyl-tRNA(Lys)  (intracellular)
   Genes: SMWW4_v1c03620 or SMWW4_v1c39980
   KEGG R03658

18. L-Leucine:tRNA(Leu) ligase (AMP-forming), EC 6.1.1.4
   H(+) + diphosphate(3-) + AMP + Leu-tRNA(Leu) <-> L-leucine zwitterion + ATP + tRNA(Leu)  (intracellular)
   Genes: SMWW4_v1c11750
   KEGG R03657

19. L-Threonine:tRNA(Thr) ligase (AMP-forming), EC 6.1.1.3
   H(+) + diphosphate(3-) + AMP + L-threonyl-tRNA(Thr) <-> L-threonine zwitterion + ATP + tRNA(Thr)  (intracellular)
   Genes: SMWW4_v1c21710
   KEGG R03663

20. L-Tryptophan -tRNA(Trp) ligase (AMP-forming), EC 6.1.1.2
   H(+) + diphosphate(3-) + AMP + L-tryptophyl-tRNA(Trp) <-> ATP + tRNA(Trp) + L-tryptophan zwitterion  (intracellular)
   Genes: SMWW4_v1c13830 or SMWW4_v1c45530
   KEGG R03664

21. L-Tyrosine:tRNA(Tyr) ligase (AMP-forming), EC 6.1.1.1
   H(+) + diphosphate(3-) + AMP + L-tyrosyl-tRNA(Tyr) <-> ATP + L-tyrosine zwitterion + tRNA(Tyr)  (intracellular)
   Genes: SMWW4_v1c22480
   KEGG R02918

22. L-proline:tRNA(Pro) ligase (AMP-forming), EC 6.1.1.15
   H(+) + diphosphate(3-) + AMP + L-prolyl-tRNA(Pro) <-> L-proline + ATP + tRNA(Pro)  (intracellular)
   Genes: SMWW4_v1c38790
   KEGG R03661

23. 10-Formyltetrahydrofolate:L-methionyl-tRNA N-formyltransferase, EC 2.1.2.9
   (6S)-5,6,7,8-tetrahydrofolate + N-formylmethionyl-tRNA(fMet) <-> 10-formyltetrahydrofolate(2-) + Met-tRNA(Met)  (intracellular)
   Genes: SMWW4_v1c44750
   KEGG R03940

Subsystem: Aminoacyl-tRNA biosynthesis